One subsystem of AGORA2 Cutibacterium acnes HL053PA1, a genome-scale metabolic model of Cutibacterium acnes HL053PA1, version 2.01: 21 reactions and 25 genes.

1. aconitase (half-reaction A, Citrate hydro-lyase), EC 4.2.1.3
   Citrate <=> cis-Aconitate + Water  (cytosol)
   Genes: unknown gene and (HMPREF9564_RS02330 or WP_002517957.1)

2. aconitase (half-reaction B, Isocitrate hydro-lyase), EC 4.2.1.3
   cis-Aconitate + Water <=> Isocitrate  (cytosol)
   Genes: (HMPREF9564_RS02330 or WP_002517957.1) and unknown gene

3. Isocitrate Dehydrogenase (NADP), EC 1.1.1.42
   Isocitrate + Nicotinamide adenine dinucleotide phosphate => 2-Oxoglutarate + Carbon dioxide + Nicotinamide adenine dinucleotide phosphate - reduced  (cytosol)
   Genes: 765066.3.2346_10.peg or 765066.3.2346_10.peg

4. 2-oxoglutarate synthase (rev), EC 1.2.7.3
   Carbon dioxide + Reduced ferredoxin + Succinyl-CoA <=> 2-Oxoglutarate + Coenzyme A + Oxidized ferredoxin + proton  (cytosol)
   Genes: 765066.3.1058_14.peg or 765066.3.1059_15.peg

5. 2-oxoglutarate dehydrogenase, EC 1.2.4.2
   2-Oxoglutarate + proton + Thiamine diphosphate => 3-Carboxy-1-hydroxypropyl-ThPP + Carbon dioxide  (cytosol)
   Genes: 765066.3.2182_11.peg

6. 3-Carboxy-1-hydroxypropyl-ThPP:lipoamide, EC 1.2.4.2
   3-Carboxy-1-hydroxypropyl-ThPP + lipoamide <=> S-Succinyldihydrolipoamide + Thiamine diphosphate  (cytosol)
   Genes: 765066.3.2182_11.peg

7. Oxaloacetate synthase, reversible, EC 2.3.3.1, 2.3.3.3, 4.1.3.7
   Citrate + Coenzyme A + proton <=> Acetyl-CoA + Water + Oxaloacetate  (cytosol)
   Genes: 765066.3.1276.peg or 765066.3.1640.peg

8. Malate Dehydrogenase, EC 1.1.1.299, 1.1.1.37
   L-malate + Nicotinamide adenine dinucleotide <=> proton + Nicotinamide adenine dinucleotide - reduced + Oxaloacetate  (cytosol)
   Genes: 765066.3.2342_38.peg

9. ITP oxaloacetate carboxy lyase adding ITP phosphoenolpyruvate forming, irreversible
   ITP(3-) + Oxaloacetate => Carbon dioxide + IDP(3-) + Phosphoenolpyruvate  (cytosol)
   Genes: HMPREF9564_RS01675

10. phosphoenolpyruvate carboxykinase, EC 4.1.1.49
   ATP + Oxaloacetate <=> ADP + Carbon dioxide + Phosphoenolpyruvate  (cytosol)

11. succinate dehyrdogenase, EC 1.3.99.1
   Flavin adenine dinucleotide reduced + Ubiquinone-8 <=> Flavin adenine dinucleotide oxidized + Ubiquinol-8  (cytosol)
   Genes: (HMPREF9564_RS02875 or HMPREF9564_RS05630) and (HMPREF9564_RS05635 or HMPREF9564_RS02880)

12. fumarate reductase, EC 1.3.99.1
   Fumarate + Menaquinol 8 => Menaquinone 8 + Succinate  (cytosol)
   Genes: 765066.3.1259_22.peg or 765066.3.1260_23.peg or 765066.3.1865_22.peg or 765066.3.1866_23.peg

13. succinate dehydrogenase (irreversible) (menaquinone8)
   Menaquinone 8 + Succinate => Fumarate + Menaquinol 8  (cytosol)
   Genes: 765066.3.1258_30.peg or 765066.3.1864_30.peg

14. fumarate reductase, EC 1.3.99.1
   2-Demethylmenaquinol 8 + Fumarate => 2-Demethylmenaquinone 8 + Succinate  (cytosol)
   Genes: 765066.3.1259_22.peg or 765066.3.1260_23.peg or 765066.3.1865_22.peg or 765066.3.1866_23.peg

15. succinate dehydrogenase
   Flavin adenine dinucleotide oxidized + Succinate => Flavin adenine dinucleotide reduced + Fumarate  (cytosol)

16. fumarate reductase, EC 1.3.99.1
   Fumarate + Ubiquinol-8 => Ubiquinone-8 + Succinate  (cytosol)

17. succinate dehydrogenase (irreversible), EC 1.3.5.2
   Ubiquinone-8 + Succinate => Fumarate + Ubiquinol-8  (cytosol)
   Genes: 765066.3.1258_30.peg or 765066.3.1864_30.peg

18. Fumarase, EC 4.2.1.2
   Fumarate + Water <=> L-malate  (cytosol)
   Genes: 765066.3.82_36.peg

19. malic enzyme (NAD), EC 1.1.1.38
   L-malate + Nicotinamide adenine dinucleotide => Carbon dioxide + Nicotinamide adenine dinucleotide - reduced + Pyruvate  (cytosol)
   Genes: HMPREF9564_RS07635 or HMPREF9564_RS03180

20. succinyl-CoA synthetase (ADP-forming), EC 6.2.1.5
   ATP + Coenzyme A + Succinate <=> ADP + hydrogenphosphate + Succinyl-CoA  (cytosol)
   Genes: 765066.3.2326_21.peg or 765066.3.2327_20.peg

21. succinyl-CoA:enzyme N6-(dihydrolipoyl)lysine S-succinyltransferase, irreversible
   dihydrolipoamide + Succinyl-CoA => S-Succinyldihydrolipoamide + Coenzyme A  (cytosol)
   Genes: 765066.3.2182_11.peg

Genes: 765066.3.2182_11.peg, HMPREF9564_RS02330, WP_002517957.1, 765066.3.1259_22.peg, 765066.3.1260_23.peg, 765066.3.1865_22.peg, 765066.3.1866_23.peg, 765066.3.82_36.peg, 765066.3.2346_10.peg, 765066.3.2342_38.peg, HMPREF9564_RS07635, HMPREF9564_RS03180, HMPREF9564_RS01675, 765066.3.1276.peg, 765066.3.1640.peg, 765066.3.1058_14.peg, 765066.3.1059_15.peg, HMPREF9564_RS02875, HMPREF9564_RS05630, HMPREF9564_RS05635, HMPREF9564_RS02880, 765066.3.1258_30.peg, 765066.3.1864_30.peg, 765066.3.2326_21.peg, 765066.3.2327_20.peg

Subsystem: Citric acid cycle